Cardiolipin Biosynthesis CL(a-13:0/i-15:0/a-17:0/i-16:0) (SMP0046286, PW047192)

Organism: Homo sapiens
Category: Disease

Reactions
1. NADH + Dihydroxyacetone phosphate + Hydrogen Ion => NAD + Glycerol 3-phosphate; catalysed by Glycerol-3-phosphate dehydrogenase [NAD(+)], cytoplasmic (GPD1)
2. Anteisotridecanoyl-CoA + Glycerol 3-phosphate => Coenzyme A + LPA(a-13:0/0:0); catalysed by Glycerol-3-phosphate acyltransferase 1, mitochondrial (GPAM)
3. Isopentadecanoyl-CoA + LPA(a-13:0/0:0) => Coenzyme A + PA(a-13:0/i-15:0); catalysed by 1-acyl-sn-glycerol-3-phosphate acyltransferase epsilon (AGPAT5)
4. Cytidine triphosphate + PA(a-13:0/i-15:0) => CDP-DG(a-13:0/i-15:0) + Pyrophosphate; catalysed by Phosphatidate cytidylyltransferase 2 (CDS2); EC 2.7.7.41
5. CDP-DG(a-13:0/i-15:0) + Glycerol 3-phosphate => Cytidine monophosphate + PGP(a-13:0/i-15:0); catalysed by CDP-diacylglycerol--glycerol-3-phosphate 3-phosphatidyltransferase, mitochondrial (PGS1); EC 2.7.8.5
6. Water + PGP(a-13:0/i-15:0) => PG(a-13:0/i-15:0) + Phosphate; catalysed by Phosphatidylglycerophosphatase and protein-tyrosine phosphatase 1 (PTPMT1)
7. CDP-DG(a-17:0/i-16:0) + PG(a-13:0/i-15:0) => Cytidine monophosphate + CL(a-13:0/i-15:0/a-17:0/i-16:0); catalysed by Cardiolipin synthase (CRLS1)

Linked pathways
Glycolysis via Dihydroxyacetone phosphate

Proteins
Phosphatidate cytidylyltransferase 2 (CDS2, O95674); Cardiolipin synthase (CRLS1, Q9UJA2); CDP-diacylglycerol--glycerol-3-phosphate 3-phosphatidyltransferase, mitochondrial (PGS1, Q32NB8); Glycerol-3-phosphate acyltransferase 1, mitochondrial (GPAM, Q9HCL2); Glycerol-3-phosphate dehydrogenase [NAD(+)], cytoplasmic (GPD1, P21695); Phosphatidylglycerophosphatase and protein-tyrosine phosphatase 1 (PTPMT1, Q8WUK0); 1-acyl-sn-glycerol-3-phosphate acyltransferase epsilon (AGPAT5, Q9NUQ2)

Metabolites
Anteisotridecanoyl-CoA; CDP-DG(a-13:0/i-15:0); CDP-DG(a-17:0/i-16:0); CL(a-13:0/i-15:0/a-17:0/i-16:0); Coenzyme A; Cytidine monophosphate; Cytidine triphosphate; Dihydroxyacetone phosphate; Glycerol 3-phosphate; Hydrogen Ion; Isopentadecanoyl-CoA; LPA(a-13:0/0:0); NAD; NADH; PA(a-13:0/i-15:0); PG(a-13:0/i-15:0); PGP(a-13:0/i-15:0); Phosphate; Pyrophosphate; Water

Summary
Cardiolipin (CL) is an important component of the inner mitochondrial membrane where it constitutes about 20% of the total lipid composition. It is essential for the optimal function of numerous enzymes that are involved in mitochondrial energy metabolism. (Wikipedia) Cardiolipin biosynthesis occurs mainly in the mitochondria, but there also exists an alternative synthesis route for CDP-diacylglycerol that takes place in the endoplasmic reticulum. This second route may supplement this pathway. All membrane-localized enzymes are coloured dark green in the image. First, dihydroxyacetone phosphate (or glycerone phosphate) from glycolysis is used by the cytosolic enzyme glycerol-3-phosphate dehydrogenase [NAD(+)] to synthesize sn-glycerol 3-phosphate. Second, the mitochondrial outer membrane enzyme glycerol-3-phosphate acyltransferase esterifies an acyl-group to the sn-1 position of sn-glycerol 3-phosphate to form 1-acyl-sn-glycerol 3-phosphate (lysophosphatidic acid or LPA). Third, the enzyme 1-acyl-sn-glycerol-3-phosphate acyltransferase converts LPA into phosphatidic acid (PA or 1,2-diacyl-sn-glycerol 3-phosphate) by esterifying an acyl-group to the sn-2 position of the glycerol backbone. PA is then transferred to the inner mitochondrial membrane to continue cardiolipin synthesis. Fourth, magnesium-dependent phosphatidate cytidylyltransferase catalyzes the conversion of PA into CDP-diacylglycerol. Fifth, CDP-diacylglycerol--glycerol-3-phosphate 3-phosphatidyltransferase synthesizes phosphatidylglycerophosphate (PGP). Sixth, phosphatidylglycerophosphatase and protein-tyrosine phosphatase dephosphorylates PGP to form phosphatidylglycerol (PG). Last, cardiolipin synthase catalyzes the synthesis of cardiolipin by transferring a phosphatidyl group from a second CDP-diacylglycerol to PG. It requires a divalent metal cation cofactor. Newly synthesized cardiolipins undergo remodeling, a process carried out by the enzyme tafazzin. A mutated tafazzin gene disrupts this post-synthetic remodeling and causes Barth syndrome (BTHS), an X-linked human disease (PMID: 16973164). BTHS patients seem to lack acyl specificity and consequently, many potential cardiolipin species can exist (PMID: 16226238).

References
PMID 16678169, PMID 21173190, PMID 22409430, PMID 18238778, PMID 16460752, PMID 24549054, PMID 7772607, PMID 14702039, PMID 17974005